Cardiolipin Biosynthesis CL(a-13:0/i-17:0/i-15:0/i-15:0) (SMP0047039, PW047945)

Organism: Homo sapiens
Category: Disease

Summary:
Cardiolipin (CL) is an important component of the inner mitochondrial membrane where it constitutes about 20% of the total lipid composition. It is essential for the optimal function of numerous enzymes that are involved in mitochondrial energy metabolism. (Wikipedia) Cardiolipin biosynthesis occurs mainly in the mitochondria, but there also exists an alternative synthesis route for CDP-diacylglycerol that takes place in the endoplasmic reticulum. This second route may supplement this pathway. All membrane-localized enzymes are coloured dark green in the image. First, dihydroxyacetone phosphate (or glycerone phosphate) from glycolysis is used by the cytosolic enzyme glycerol-3-phosphate dehydrogenase [NAD(+)] to synthesize sn-glycerol 3-phosphate. Second, the mitochondrial outer membrane enzyme glycerol-3-phosphate acyltransferase esterifies an acyl-group to the sn-1 position of sn-glycerol 3-phosphate to form 1-acyl-sn-glycerol 3-phosphate (lysophosphatidic acid or LPA). Third, the enzyme 1-acyl-sn-glycerol-3-phosphate acyltransferase converts LPA into phosphatidic acid (PA or 1,2-diacyl-sn-glycerol 3-phosphate) by esterifying an acyl-group to the sn-2 position of the glycerol backbone. PA is then transferred to the inner mitochondrial membrane to continue cardiolipin synthesis. Fourth, magnesium-dependent phosphatidate cytidylyltransferase catalyzes the conversion of PA into CDP-diacylglycerol. Fifth, CDP-diacylglycerol--glycerol-3-phosphate 3-phosphatidyltransferase synthesizes phosphatidylglycerophosphate (PGP). Sixth, phosphatidylglycerophosphatase and protein-tyrosine phosphatase dephosphorylates PGP to form phosphatidylglycerol (PG). Last, cardiolipin synthase catalyzes the synthesis of cardiolipin by transferring a phosphatidyl group from a second CDP-diacylglycerol to PG. It requires a divalent metal cation cofactor. Newly synthesized cardiolipins undergo remodeling, a process carried out by the enzyme tafazzin. A mutated tafazzin gene disrupts this post-synthetic remodeling and causes Barth syndrome (BTHS), an X-linked human disease (PMID: 16973164). BTHS patients seem to lack acyl specificity and consequently, many potential cardiolipin species can exist (PMID: 16226238).

Reactions:
1. NADH + Dihydroxyacetone phosphate + Hydrogen Ion => NAD + Glycerol 3-phosphate; catalyst: Glycerol-3-phosphate dehydrogenase [NAD(+)], cytoplasmic (GPD1)
2. Anteisotridecanoyl-CoA + Glycerol 3-phosphate => Coenzyme A + LPA(a-13:0/0:0); catalyst: Glycerol-3-phosphate acyltransferase 1, mitochondrial (GPAM)
3. Isoheptadecanoyl-CoA + LPA(a-13:0/0:0) => Coenzyme A + PA(a-13:0/i-17:0); catalyst: 1-acyl-sn-glycerol-3-phosphate acyltransferase epsilon (AGPAT5)
4. Cytidine triphosphate + PA(a-13:0/i-17:0) => CDP-DG(a-13:0/i-17:0) + Pyrophosphate; catalyst: Phosphatidate cytidylyltransferase 2 (CDS2); EC 2.7.7.41
5. CDP-DG(a-13:0/i-17:0) + Glycerol 3-phosphate => Cytidine monophosphate + PGP(a-13:0/i-17:0); catalyst: CDP-diacylglycerol--glycerol-3-phosphate 3-phosphatidyltransferase, mitochondrial (PGS1); EC 2.7.8.5
6. Water + PGP(a-13:0/i-17:0) => Phosphate + PG(a-13:0/i-17:0); catalyst: Phosphatidylglycerophosphatase and protein-tyrosine phosphatase 1 (PTPMT1)
7. PG(a-13:0/i-17:0) + CDP-DG(i-15:0/i-15:0) => Cytidine monophosphate + CL(a-13:0/i-17:0/i-15:0/i-15:0); catalyst: Cardiolipin synthase (CRLS1)

Linked pathways:
Glycolysis via Dihydroxyacetone phosphate

Proteins:
Phosphatidate cytidylyltransferase 2 (CDS2, O95674); Cardiolipin synthase (CRLS1, Q9UJA2); CDP-diacylglycerol--glycerol-3-phosphate 3-phosphatidyltransferase, mitochondrial (PGS1, Q32NB8); Glycerol-3-phosphate acyltransferase 1, mitochondrial (GPAM, Q9HCL2); Glycerol-3-phosphate dehydrogenase [NAD(+)], cytoplasmic (GPD1, P21695); Phosphatidylglycerophosphatase and protein-tyrosine phosphatase 1 (PTPMT1, Q8WUK0); 1-acyl-sn-glycerol-3-phosphate acyltransferase epsilon (AGPAT5, Q9NUQ2)

Metabolites:
Anteisotridecanoyl-CoA; CDP-DG(a-13:0/i-17:0); CDP-DG(i-15:0/i-15:0); CL(a-13:0/i-17:0/i-15:0/i-15:0); Coenzyme A; Cytidine monophosphate; Cytidine triphosphate; Dihydroxyacetone phosphate; Glycerol 3-phosphate; Hydrogen Ion; Isoheptadecanoyl-CoA; LPA(a-13:0/0:0); NAD; NADH; PA(a-13:0/i-17:0); PG(a-13:0/i-17:0); PGP(a-13:0/i-17:0); Phosphate; Pyrophosphate; Water

References:
PMID 16678169, PMID 21173190, PMID 22409430, PMID 18238778, PMID 16460752, PMID 24549054, PMID 7772607, PMID 14702039, PMID 17974005